Pathway: Biosynthesis of amino acids - Corynebacterium freneyi
KEGG pathway cfy01230
Organism: Corynebacterium freneyi (Prokaryotes > Bacteria > Actinomycetota > Corynebacterium)
Projected from a reference pathway through KEGG orthologs, so not all of it need apply to this organism.
Class: Pathway map

Valine/isoleucine biosynthesis, pyruvate => valine / 2-oxobutanoate => isoleucine (module M00019, complete in this genome)
1) Pyruvate => (S)-2-Acetolactate. (S)-2-Acetolactate + CO2 <=> 2 Pyruvate (R00226, EC 2.2.1.6). Catalysed by acetolactate synthase I/II/III large subunit: I6L56_00805; acetolactate synthase I/III small subunit: ilvN (I6L56_00810).
2) (S)-2-Acetolactate <=> 3-Hydroxy-3-methyl-2-oxobutanoic acid (R05071, EC 1.1.1.86). Catalysed by ketol-acid reductoisomerase: ilvC (I6L56_00815).
3) 3-Hydroxy-3-methyl-2-oxobutanoic acid => (R)-2,3-Dihydroxy-3-methylbutanoate. (R)-2,3-Dihydroxy-3-methylbutanoate + NADP+ <=> 3-Hydroxy-3-methyl-2-oxobutanoic acid + NADPH + H+ (R04440, EC 1.1.1.86). Catalysed by ketol-acid reductoisomerase: ilvC.
- Alternative to steps 2-3: (S)-2-Acetolactate => (R)-2,3-Dihydroxy-3-methylbutanoate. (R)-2,3-Dihydroxy-3-methylbutanoate + NADP+ <=> (S)-2-Acetolactate + NADPH + H+ (R04439, EC 1.1.1.86). Catalysed by ketol-acid reductoisomerase: ilvC.
4) (R)-2,3-Dihydroxy-3-methylbutanoate => 3-Methyl-2-oxobutanoic acid. (R)-2,3-Dihydroxy-3-methylbutanoate <=> 3-Methyl-2-oxobutanoic acid + H2O (R04441, EC 4.2.1.9). Catalysed by dihydroxy-acid dehydratase: ilvD (I6L56_00790).
5) 3-Methyl-2-oxobutanoic acid <=> L-Valine. L-Valine + 2-Oxoglutarate <=> 3-Methyl-2-oxobutanoic acid + L-Glutamate (R01214, EC 2.6.1.42). Catalysed by branched-chain amino acid aminotransferase: I6L56_04225.
6) New starting compound: 2-Oxobutanoate => (S)-2-Aceto-2-hydroxybutanoate. Pyruvate + 2-Oxobutanoate <=> (S)-2-Aceto-2-hydroxybutanoate + CO2 (R08648, EC 2.2.1.6). Catalysed by acetolactate synthase I/II/III large subunit: I6L56_00805; acetolactate synthase I/III small subunit: ilvN.
7) (S)-2-Aceto-2-hydroxybutanoate <=> (R)-3-Hydroxy-3-methyl-2-oxopentanoate (R05069, EC 1.1.1.86). Catalysed by ketol-acid reductoisomerase: ilvC.
8) (R)-3-Hydroxy-3-methyl-2-oxopentanoate => (R)-2,3-Dihydroxy-3-methylpentanoate. (R)-2,3-Dihydroxy-3-methylpentanoate + NADP+ <=> (R)-3-Hydroxy-3-methyl-2-oxopentanoate + NADPH + H+ (R05068, EC 1.1.1.86). Catalysed by ketol-acid reductoisomerase: ilvC.
9) (R)-2,3-Dihydroxy-3-methylpentanoate => (S)-3-Methyl-2-oxopentanoic acid. (R)-2,3-Dihydroxy-3-methylpentanoate <=> (S)-3-Methyl-2-oxopentanoic acid + H2O (R05070, EC 4.2.1.9). Catalysed by dihydroxy-acid dehydratase: ilvD.
10) (S)-3-Methyl-2-oxopentanoic acid <=> L-Isoleucine. L-Isoleucine + 2-Oxoglutarate <=> (S)-3-Methyl-2-oxopentanoic acid + L-Glutamate (R02199, EC 2.6.1.42). Catalysed by branched-chain amino acid aminotransferase: I6L56_04225.

Methionine biosynthesis, aspartate => homoserine => methionine (module M00017, complete in this genome)
1) L-Aspartate => 4-Phospho-L-aspartate. ATP + L-Aspartate <=> ADP + 4-Phospho-L-aspartate (R00480, EC 2.7.2.4). Catalysed by aspartate kinase: I6L56_09240.
2) 4-Phospho-L-aspartate => L-Aspartate 4-semialdehyde. L-Aspartate 4-semialdehyde + Orthophosphate + NADP+ <=> 4-Phospho-L-aspartate + NADPH + H+ (R02291, EC 1.2.1.11). Catalysed by aspartate-semialdehyde dehydrogenase: I6L56_09245.
3) L-Aspartate 4-semialdehyde => L-Homoserine. L-Homoserine + NAD+ <=> L-Aspartate 4-semialdehyde + NADH + H+ (R01773, EC 1.1.1.3). Catalysed by homoserine dehydrogenase: I6L56_00455. Alternatively: L-Homoserine + NADP+ <=> L-Aspartate 4-semialdehyde + NADPH + H+ (R01775, EC 1.1.1.3). Catalysed by homoserine dehydrogenase: I6L56_00455.
4) L-Homoserine => O-Succinyl-L-homoserine. Succinyl-CoA + L-Homoserine <=> CoA + O-Succinyl-L-homoserine (R01777, EC 2.3.1.46). Catalysed by homoserine O-acetyltransferase/O-succinyltransferase: I6L56_10570.
5) O-Succinyl-L-homoserine => L-Cystathionine. O-Succinyl-L-homoserine + L-Cysteine <=> L-Cystathionine + Succinate (R03260, EC 2.5.1.48). Catalysed by cystathionine gamma-synthase: I6L56_08650.
6) From the product of step 3: L-Homoserine => O-Phospho-L-homoserine. ATP + L-Homoserine <=> ADP + O-Phospho-L-homoserine (R01771, EC 2.7.1.39). Catalysed by homoserine kinase: thrB (I6L56_00460).
7) O-Phospho-L-homoserine => L-Cystathionine. Reaction R13363. No gene is listed for this step.
8) L-Cystathionine => L-Homocysteine. L-Cystathionine + H2O <=> L-Homocysteine + Ammonia + Pyruvate (R01286, EC 4.4.1.13). Catalysed by cysteine-S-conjugate beta-lyase: I6L56_04820.
9) L-Homocysteine => L-Methionine. 5-Methyltetrahydrofolate + L-Homocysteine <=> Tetrahydrofolate + L-Methionine (R00946, EC 2.1.1.13). Catalysed by 5-methyltetrahydrofolate--homocysteine methyltransferase: metH (I6L56_02800). Alternatively: 5-Methyltetrahydropteroyltri-L-glutamate + L-Homocysteine <=> Tetrahydropteroyltri-L-glutamate + L-Methionine (R04405, EC 2.1.1.14). Catalysed by 5-methyltetrahydropteroyltriglutamate--homocysteine methyltransferase: metE (I6L56_06535).

Histidine biosynthesis, PRPP => histidine (module M00026, complete in this genome)
1) 5-Phospho-alpha-D-ribose 1-diphosphate => 1-(5-Phospho-D-ribosyl)-ATP. 1-(5-Phospho-D-ribosyl)-ATP + Diphosphate <=> ATP + 5-Phospho-alpha-D-ribose 1-diphosphate (R01071, EC 2.4.2.17). Catalysed by ATP phosphoribosyltransferase: I6L56_02830.
2) 1-(5-Phospho-D-ribosyl)-ATP => Phosphoribosyl-AMP. 1-(5-Phospho-D-ribosyl)-ATP + H2O <=> Phosphoribosyl-AMP + Diphosphate (R04035, EC 3.6.1.31). Catalysed by phosphoribosyl-ATP pyrophosphohydrolase: I6L56_02825.
3) Phosphoribosyl-AMP => 5-(5-Phospho-D-ribosylaminoformimino)-1-(5-phosphoribosyl)-imidazole-4-carboxamide. Phosphoribosyl-AMP + H2O <=> 5-(5-Phospho-D-ribosylaminoformimino)-1-(5-phosphoribosyl)-imidazole-4-carboxamide (R04037, EC 3.5.4.19). Catalysed by phosphoribosyl-AMP cyclohydrolase: hisI (I6L56_03665).
4) 5-(5-Phospho-D-ribosylaminoformimino)-1-(5-phosphoribosyl)-imidazole-4-carboxamide <=> N-(5'-Phospho-D-1'-ribulosylformimino)-5-amino-1-(5''-phospho-D-ribosyl)-4-imidazolecarboxamide (R04640, EC 5.3.1.16). Catalysed by phosphoribosyl isomerase A: priA (I6L56_03680).
5) N-(5'-Phospho-D-1'-ribulosylformimino)-5-amino-1-(5''-phospho-D-ribosyl)-4-imidazolecarboxamide => D-erythro-1-(Imidazol-4-yl)glycerol 3-phosphate. N-(5'-Phospho-D-1'-ribulosylformimino)-5-amino-1-(5''-phospho-D-ribosyl)-4-imidazolecarboxamide + L-Glutamine <=> D-erythro-1-(Imidazol-4-yl)glycerol 3-phosphate + 1-(5'-Phosphoribosyl)-5-amino-4-imidazolecarboxamide + L-Glutamate (R04558, EC 4.3.2.10). Catalysed by imidazole glycerol-phosphate synthase subunit HisF: hisF (I6L56_03670); imidazole glycerol-phosphate synthase subunit HisH: hisH (I6L56_03685).
6) D-erythro-1-(Imidazol-4-yl)glycerol 3-phosphate => 3-(Imidazol-4-yl)-2-oxopropyl phosphate. D-erythro-1-(Imidazol-4-yl)glycerol 3-phosphate <=> 3-(Imidazol-4-yl)-2-oxopropyl phosphate + H2O (R03457, EC 4.2.1.19). Catalysed by imidazoleglycerol-phosphate dehydratase: hisB (I6L56_03710).
7) 3-(Imidazol-4-yl)-2-oxopropyl phosphate => L-Histidinol phosphate. L-Histidinol phosphate + 2-Oxoglutarate <=> 3-(Imidazol-4-yl)-2-oxopropyl phosphate + L-Glutamate (R03243, EC 2.6.1.9). Catalysed by histidinol-phosphate aminotransferase: I6L56_03715, cobC (I6L56_04455), I6L56_08990.
8) L-Histidinol phosphate => L-Histidinol. L-Histidinol phosphate + H2O <=> L-Histidinol + Orthophosphate (R03013, EC 3.1.3.15). Catalysed by histidinol-phosphatase: I6L56_05650.
9) L-Histidinol => L-Histidinal. L-Histidinol + NAD+ <=> L-Histidinal + NADH + H+ (R03012, EC 1.1.1.23). Catalysed by histidinol dehydrogenase: hisD (I6L56_03720).
10) L-Histidinal => L-Histidine. L-Histidinal + H2O + NAD+ <=> L-Histidine + NADH + H+ (R01163, EC 1.1.1.23). Catalysed by histidinol dehydrogenase: hisD.

Lysine biosynthesis, DAP dehydrogenase pathway, aspartate => lysine (module M00526, complete in this genome)
1) L-Aspartate => 4-Phospho-L-aspartate. Reaction R00480 (I6L56_09240), as in step 1 of module M00017.
2) 4-Phospho-L-aspartate => L-Aspartate 4-semialdehyde. Reaction R02291 (I6L56_09245), as in step 2 of module M00017.
3) L-Aspartate 4-semialdehyde => (2S,4S)-4-Hydroxy-2,3,4,5-tetrahydrodipicolinate. L-Aspartate 4-semialdehyde + Pyruvate <=> (2S,4S)-4-Hydroxy-2,3,4,5-tetrahydrodipicolinate + H2O (R10147, EC 4.3.3.7). Catalysed by 4-hydroxy-tetrahydrodipicolinate synthase: dapA (I6L56_01665).
4) (2S,4S)-4-Hydroxy-2,3,4,5-tetrahydrodipicolinate => 2,3,4,5-Tetrahydrodipicolinate. 2,3,4,5-Tetrahydrodipicolinate + NAD+ + H2O <=> (2S,4S)-4-Hydroxy-2,3,4,5-tetrahydrodipicolinate + NADH + H+ (R04198, EC 1.17.1.8). Catalysed by 4-hydroxy-tetrahydrodipicolinate reductase: dapB (I6L56_01655). Alternatively: 2,3,4,5-Tetrahydrodipicolinate + NADP+ + H2O <=> (2S,4S)-4-Hydroxy-2,3,4,5-tetrahydrodipicolinate + NADPH + H+ (R04199, EC 1.17.1.8). Catalysed by 4-hydroxy-tetrahydrodipicolinate reductase: dapB.
5) 2,3,4,5-Tetrahydrodipicolinate => L-2-Amino-6-oxoheptanedioate. L-2-Amino-6-oxoheptanedioate <=> 2,3,4,5-Tetrahydrodipicolinate + H2O (R04336). Non-enzymatic.
6) L-2-Amino-6-oxoheptanedioate => meso-2,6-Diaminoheptanedioate. meso-2,6-Diaminoheptanedioate + NADP+ + H2O <=> L-2-Amino-6-oxoheptanedioate + Ammonia + NADPH + H+ (R02755, EC 1.4.1.16). Catalysed by diaminopimelate dehydrogenase: I6L56_09035.
7) meso-2,6-Diaminoheptanedioate => L-Lysine. meso-2,6-Diaminoheptanedioate <=> L-Lysine + CO2 (R00451, EC 4.1.1.20). Catalysed by diaminopimelate decarboxylase: lysA (I6L56_00450).

Glycolysis, core module involving three-carbon compounds (module M00002, complete in this genome)
1) Glycerone phosphate <=> D-Glyceraldehyde 3-phosphate. D-Glyceraldehyde 3-phosphate <=> Glycerone phosphate (R01015, EC 5.3.1.1). Catalysed by triosephosphate isomerase (TIM): tpiA (I6L56_02515).
2) D-Glyceraldehyde 3-phosphate <=> 3-Phospho-D-glyceroyl phosphate. D-Glyceraldehyde 3-phosphate + Orthophosphate + NAD+ <=> 3-Phospho-D-glyceroyl phosphate + NADH + H+ (R01061, EC 1.2.1.12). Catalysed by glyceraldehyde 3-phosphate dehydrogenase (phosphorylating): gap (I6L56_02505), I6L56_05550.
3) 3-Phospho-D-glyceroyl phosphate <=> 3-Phospho-D-glycerate. ATP + 3-Phospho-D-glycerate <=> ADP + 3-Phospho-D-glyceroyl phosphate (R01512, EC 2.7.2.3). Catalysed by phosphoglycerate kinase: I6L56_02510.
4) 3-Phospho-D-glycerate <=> 2-Phospho-D-glycerate. 2-Phospho-D-glycerate <=> 3-Phospho-D-glycerate (R01518, EC 5.4.2.11). Catalysed by 2,3-bisphosphoglycerate-dependent phosphoglycerate mutase: I6L56_09655.
5) 2-Phospho-D-glycerate <=> Phosphoenolpyruvate. 2-Phospho-D-glycerate <=> Phosphoenolpyruvate + H2O (R00658, EC 4.2.1.11). Catalysed by enolase 1/2/3: eno (I6L56_05400).
6) Phosphoenolpyruvate => Pyruvate. ATP + Pyruvate <=> ADP + Phosphoenolpyruvate (R00200, EC 2.7.1.40). Catalysed by pyruvate kinase: pyk (I6L56_03630), I6L56_08085.

Pentose phosphate pathway, non-oxidative phase, fructose-6P => ribose-5P (module M00007, complete in this genome)
1) D-Fructose 6-phosphate + D-Glyceraldehyde 3-phosphate <=> D-Erythrose 4-phosphate + D-Xylulose 5-phosphate (R01067, EC 2.2.1.1). Catalysed by transketolase: tkt (I6L56_02550).
2) D-Erythrose 4-phosphate + D-Fructose 6-phosphate <=> Sedoheptulose 7-phosphate + D-Glyceraldehyde 3-phosphate. Sedoheptulose 7-phosphate + D-Glyceraldehyde 3-phosphate <=> D-Erythrose 4-phosphate + D-Fructose 6-phosphate (R08575, EC 2.2.1.2). Catalysed by transaldolase: tal (I6L56_02545).
3) Sedoheptulose 7-phosphate + D-Glyceraldehyde 3-phosphate <=> D-Ribose 5-phosphate + D-Xylulose 5-phosphate (R01641, EC 2.2.1.1). Catalysed by transketolase: tkt.
4) D-Xylulose 5-phosphate <=> D-Ribulose 5-phosphate. D-Ribulose 5-phosphate <=> D-Xylulose 5-phosphate (R01529, EC 5.1.3.1). Catalysed by ribulose-phosphate 3-epimerase: rpe (I6L56_02455).
5) D-Ribulose 5-phosphate <=> D-Ribose 5-phosphate. D-Ribose 5-phosphate <=> D-Ribulose 5-phosphate (R01056, EC 5.3.1.6). Catalysed by ribose 5-phosphate isomerase B: I6L56_11910.

Serine biosynthesis, glycerate-3P => serine (module M00020, complete in this genome)
1) 3-Phospho-D-glycerate <=> 3-Phosphonooxypyruvate. 3-Phospho-D-glycerate + NAD+ <=> 3-Phosphonooxypyruvate + NADH + H+ (R01513, EC 1.1.1.95). Catalysed by D-3-phosphoglycerate dehydrogenase / 2-oxoglutarate reductase: serA (I6L56_00825).
2) 3-Phosphonooxypyruvate <=> O-Phospho-L-serine. O-Phospho-L-serine + 2-Oxoglutarate <=> 3-Phosphonooxypyruvate + L-Glutamate (R04173, EC 2.6.1.52). Catalysed by phosphoserine aminotransferase: serC (I6L56_06375).
3) O-Phospho-L-serine => L-Serine. O-Phospho-L-serine + H2O <=> L-Serine + Orthophosphate (R00582, EC 3.1.3.3). Catalysed by phosphoserine phosphatase: serB (I6L56_11675).

Citrate cycle, first carbon oxidation, oxaloacetate => 2-oxoglutarate (module M00010, complete in this genome)
1) Oxaloacetate + Acetyl-CoA => Citrate. Citrate + CoA <=> Acetyl-CoA + H2O + Oxaloacetate (R00351, EC 2.3.3.1, 2.3.3.5). Catalysed by citrate synthase: I6L56_06370; 2-methylcitrate synthase: I6L56_06245.
2) Citrate => Isocitrate. Citrate <=> cis-Aconitate + H2O (R01325, EC 4.2.1.3). Catalysed by aconitate hydratase: acnA (I6L56_02660). Then: Isocitrate <=> cis-Aconitate + H2O (R01900, EC 4.2.1.3). Catalysed by aconitate hydratase: acnA. Alternatively: Citrate <=> Isocitrate (R01324, EC 4.2.1.3). Catalysed by aconitate hydratase: acnA.
3) Isocitrate => 2-Oxoglutarate. Isocitrate + NADP+ <=> Oxalosuccinate + NADPH + H+ (R01899, EC 1.1.1.42). Catalysed by isocitrate dehydrogenase: I6L56_10590. Then: Oxalosuccinate <=> 2-Oxoglutarate + CO2 (R00268, EC 1.1.1.42). Catalysed by isocitrate dehydrogenase: I6L56_10590. Alternatively: Isocitrate + NADP+ <=> 2-Oxoglutarate + CO2 + NADPH + H+ (R00267, EC 1.1.1.42). Catalysed by isocitrate dehydrogenase: I6L56_10590.

Proline biosynthesis, glutamate => proline (module M00015, complete in this genome)
1) L-Glutamate => L-Glutamyl 5-phosphate. ATP + L-Glutamate <=> ADP + L-Glutamyl 5-phosphate (R00239, EC 2.7.2.11). Catalysed by glutamate 5-kinase: proB (I6L56_12035).
2) L-Glutamyl 5-phosphate => L-Glutamate 5-semialdehyde. L-Glutamate 5-semialdehyde + Orthophosphate + NADP+ <=> L-Glutamyl 5-phosphate + NADPH + H+ (R03313, EC 1.2.1.41). Catalysed by glutamate-5-semialdehyde dehydrogenase: I6L56_12050.
3) L-Glutamate 5-semialdehyde => (S)-1-Pyrroline-5-carboxylate. L-Glutamate 5-semialdehyde <=> (S)-1-Pyrroline-5-carboxylate + H2O (R03314). Non-enzymatic.
4) (S)-1-Pyrroline-5-carboxylate => L-Proline. L-Proline + NADP+ <=> (S)-1-Pyrroline-5-carboxylate + NADPH + H+ (R01251, EC 1.5.1.2). Catalysed by pyrroline-5-carboxylate reductase: proC (I6L56_09695).

Arginine biosynthesis, ornithine => arginine (module M00844, complete in this genome)
1) Carbamoyl phosphate + L-Ornithine => L-Citrulline. Carbamoyl phosphate + L-Ornithine <=> Orthophosphate + L-Citrulline (R01398, EC 2.1.3.3). Catalysed by ornithine carbamoyltransferase: argF (I6L56_03370).
2) L-Citrulline + L-Aspartate => N-(L-Arginino)succinate. ATP + L-Citrulline + L-Aspartate <=> AMP + Diphosphate + N-(L-Arginino)succinate (R01954, EC 6.3.4.5). Catalysed by argininosuccinate synthase: I6L56_03360.
3) N-(L-Arginino)succinate => L-Arginine + Fumarate. N-(L-Arginino)succinate <=> Fumarate + L-Arginine (R01086, EC 4.3.2.1). Catalysed by argininosuccinate lyase: argH (I6L56_03355).

Cysteine biosynthesis, serine => cysteine (module M00021, complete in this genome)
1) L-Serine => O-Acetyl-L-serine. L-Serine + Acetyl-CoA <=> O-Acetyl-L-serine + CoA (R00586, EC 2.3.1.30). Catalysed by serine O-acetyltransferase: cysE (I6L56_06565).
2) O-Acetyl-L-serine + Hydrogen sulfide => L-Cysteine. O-Acetyl-L-serine + Hydrogen sulfide <=> L-Cysteine + Acetate (R00897, EC 2.5.1.47). Catalysed by cysteine synthase: cysK (I6L56_06560).

Lysine biosynthesis, succinyl-DAP pathway, aspartate => lysine (module M00016, partly present)
1) L-Aspartate => 4-Phospho-L-aspartate. Reaction R00480 (I6L56_09240), as in step 1 of module M00017.
2) 4-Phospho-L-aspartate => L-Aspartate 4-semialdehyde. Reaction R02291 (I6L56_09245), as in step 2 of module M00017.
3) L-Aspartate 4-semialdehyde => (2S,4S)-4-Hydroxy-2,3,4,5-tetrahydrodipicolinate. Reaction R10147 (dapA), as in step 3 of module M00526.
4) (2S,4S)-4-Hydroxy-2,3,4,5-tetrahydrodipicolinate => 2,3,4,5-Tetrahydrodipicolinate. Reaction R04198 (dapB), as in step 4 of module M00526. Alternatively: Reaction R04199 (dapB), as in step 4 of module M00526.
5) 2,3,4,5-Tetrahydrodipicolinate => N-Succinyl-2-L-amino-6-oxoheptanedioate. Succinyl-CoA + 2,3,4,5-Tetrahydrodipicolinate + H2O <=> CoA + N-Succinyl-2-L-amino-6-oxoheptanedioate (R04365, EC 2.3.1.117). Catalysed by 2,3,4,5-tetrahydropyridine-2,6-dicarboxylate N-succinyltransferase: I6L56_00130.
6) N-Succinyl-2-L-amino-6-oxoheptanedioate => N-Succinyl-LL-2,6-diaminoheptanedioate. N-Succinyl-LL-2,6-diaminoheptanedioate + 2-Oxoglutarate <=> N-Succinyl-2-L-amino-6-oxoheptanedioate + L-Glutamate (R04475, EC 2.6.1.17). Catalysed by acetylornithine/N-succinyldiaminopimelate aminotransferase: I6L56_03375.
7) N-Succinyl-LL-2,6-diaminoheptanedioate => LL-2,6-Diaminoheptanedioate. Reaction R02734. No gene is listed for this step.
8) LL-2,6-Diaminoheptanedioate => meso-2,6-Diaminoheptanedioate. Reaction R02735. No gene is listed for this step.
9) meso-2,6-Diaminoheptanedioate => L-Lysine. Reaction R00451 (lysA), as in step 7 of module M00526.

Shikimate pathway, phosphoenolpyruvate + erythrose-4P => chorismate (module M00022, partly present)
1) Phosphoenolpyruvate + D-Erythrose 4-phosphate => 2-Dehydro-3-deoxy-D-arabino-heptonate 7-phosphate. Phosphoenolpyruvate + D-Erythrose 4-phosphate + H2O <=> 2-Dehydro-3-deoxy-D-arabino-heptonate 7-phosphate + Orthophosphate (R01826, EC 2.5.1.54). Catalysed by 3-deoxy-7-phosphoheptulonate synthase: I6L56_04090, I6L56_05305.
2) 2-Dehydro-3-deoxy-D-arabino-heptonate 7-phosphate => 3-Dehydroquinate. 2-Dehydro-3-deoxy-D-arabino-heptonate 7-phosphate <=> 3-Dehydroquinate + Orthophosphate (R03083, EC 4.2.3.4). Catalysed by 3-dehydroquinate synthase: aroB (I6L56_02345).
3) 3-Dehydroquinate => 3-Dehydroshikimate. 3-Dehydroquinate <=> 3-Dehydroshikimate + H2O (R03084, EC 4.2.1.10). Catalysed by 3-dehydroquinate dehydratase II: aroQ (I6L56_02350).
4) 3-Dehydroshikimate => Shikimate. Reaction R02413. No gene is listed for this step.
5) Shikimate => Shikimate 3-phosphate. ATP + Shikimate <=> ADP + Shikimate 3-phosphate (R02412, EC 2.7.1.71). Catalysed by shikimate kinase: I6L56_02340.
6) Shikimate 3-phosphate => 5-O-(1-Carboxyvinyl)-3-phosphoshikimate. Phosphoenolpyruvate + Shikimate 3-phosphate <=> Orthophosphate + 5-O-(1-Carboxyvinyl)-3-phosphoshikimate (R03460, EC 2.5.1.19). Catalysed by 3-phosphoshikimate 1-carboxyvinyltransferase: aroA (I6L56_11080).
7) 5-O-(1-Carboxyvinyl)-3-phosphoshikimate => Chorismate. 5-O-(1-Carboxyvinyl)-3-phosphoshikimate <=> Chorismate + Orthophosphate (R01714, EC 4.2.3.5). Catalysed by chorismate synthase: aroC (I6L56_02335).

Tryptophan biosynthesis, chorismate => tryptophan (module M00023, partly present)
1) Chorismate => Anthranilate. Chorismate + Ammonia <=> Anthranilate + Pyruvate + H2O (R00985, EC 4.1.3.27). Catalysed by anthranilate synthase component I: I6L56_03660. Alternatively: Chorismate + L-Glutamine <=> Anthranilate + Pyruvate + L-Glutamate (R00986, EC 4.1.3.27). Catalysed by anthranilate synthase component I: I6L56_03660.
2) Anthranilate => N-(5-Phospho-D-ribosyl)anthranilate. N-(5-Phospho-D-ribosyl)anthranilate + Diphosphate <=> Anthranilate + 5-Phospho-alpha-D-ribose 1-diphosphate (R01073, EC 2.4.2.18). Catalysed by anthranilate phosphoribosyltransferase: trpD (I6L56_04140).
3) N-(5-Phospho-D-ribosyl)anthranilate <=> 1-(2-Carboxyphenylamino)-1-deoxy-D-ribulose 5-phosphate (R03509, EC 5.3.1.24). Catalysed by phosphoribosyl isomerase A: priA.
4) 1-(2-Carboxyphenylamino)-1-deoxy-D-ribulose 5-phosphate => Indoleglycerol phosphate. 1-(2-Carboxyphenylamino)-1-deoxy-D-ribulose 5-phosphate <=> Indoleglycerol phosphate + CO2 + H2O (R03508, EC 4.1.1.48). Catalysed by indole-3-glycerol phosphate synthase: trpC (I6L56_03650).
5) Indoleglycerol phosphate => L-Tryptophan. L-Serine + Indoleglycerol phosphate <=> L-Tryptophan + D-Glyceraldehyde 3-phosphate + H2O (R02722, EC 4.2.1.20). Catalysed by tryptophan synthase alpha chain: trpA (I6L56_03640); tryptophan synthase beta chain: trpB (I6L56_03645); tryptophan synthase beta chain: I6L56_04425.

Arginine biosynthesis, glutamate => acetylcitrulline => arginine (module M00845, partly present)
1) L-Glutamate => N-Acetyl-L-glutamate. Acetyl-CoA + L-Glutamate <=> CoA + N-Acetyl-L-glutamate (R00259, EC 2.3.1.1). Catalysed by glutamate N-acetyltransferase / amino-acid N-acetyltransferase: argJ (I6L56_03385); N-acetylglutamate synthase: I6L56_07425.
2) N-Acetyl-L-glutamate => N-Acetyl-L-glutamate 5-phosphate. Reaction R02649. No gene is listed for this step.
3) N-Acetyl-L-glutamate 5-phosphate => N-Acetyl-L-glutamate 5-semialdehyde. N-Acetyl-L-glutamate 5-semialdehyde + Orthophosphate + NADP+ <=> N-Acetyl-L-glutamate 5-phosphate + NADPH + H+ (R03443, EC 1.2.1.38). Catalysed by N-acetyl-gamma-glutamyl-phosphate reductase: argC (I6L56_03390).
4) N-Acetyl-L-glutamate 5-semialdehyde => N-Acetylornithine. N-Acetylornithine + 2-Oxoglutarate <=> N-Acetyl-L-glutamate 5-semialdehyde + L-Glutamate (R02283, EC 2.6.1.11). Catalysed by acetylornithine/N-succinyldiaminopimelate aminotransferase: I6L56_03375.
5) N-Acetylornithine + Carbamoyl phosphate => N-Acetyl-L-citrulline. Reaction R07245. No gene is listed for this step.
6) N-Acetyl-L-citrulline => L-Citrulline. Reaction R09107. No gene is listed for this step.
7) L-Citrulline + L-Aspartate => N-(L-Arginino)succinate. Reaction R01954 (I6L56_03360), as in step 2 of module M00844.
8) N-(L-Arginino)succinate => L-Arginine + Fumarate. Reaction R01086 (argH), as in step 3 of module M00844.

Phenylalanine biosynthesis, chorismate => phenylpyruvate => phenylalanine (module M00024, partly present)
1) Chorismate <=> Prephenate (R01715, EC 5.4.99.5). Catalysed by chorismate mutase: I6L56_10745.
2) Prephenate => Phenylpyruvate. Prephenate <=> Phenylpyruvate + H2O + CO2 (R01373, EC 4.2.1.51). Catalysed by prephenate dehydratase: pheA (I6L56_08035).
3) Phenylpyruvate => L-Phenylalanine. L-Phenylalanine + 2-Oxoglutarate <=> Phenylpyruvate + L-Glutamate (R00694, EC 2.6.1.9). Catalysed by histidinol-phosphate aminotransferase: I6L56_03715, cobC, I6L56_08990.

Tyrosine biosynthesis, chorismate => HPP => tyrosine (module M00025, partly present)
1) Chorismate => Prephenate. Reaction R01715 (I6L56_10745), as in step 1 of module M00024.
2) Prephenate => 3-(4-Hydroxyphenyl)pyruvate. Prephenate + NAD+ <=> 3-(4-Hydroxyphenyl)pyruvate + CO2 + NADH + H+ (R01728, EC 1.3.1.12). Catalysed by prephenate dehydrogenase: I6L56_09040.
3) 3-(4-Hydroxyphenyl)pyruvate => L-Tyrosine. L-Tyrosine + 2-Oxoglutarate <=> 3-(4-Hydroxyphenyl)pyruvate + L-Glutamate (R00734, EC 2.6.1.9). Catalysed by histidinol-phosphate aminotransferase: I6L56_03715, cobC, I6L56_08990.

Isoleucine biosynthesis, pyruvate => 2-oxobutanoate (module M00535, partly present)
1) Pyruvate => (R)-2-Methylmalate. Reaction R07399. No gene is listed for this step.
2) (R)-2-Methylmalate => 2-Methylmaleate. (R)-2-Methylmalate <=> 2-Methylmaleate + H2O (R03896, EC 4.2.1.35). Catalysed by 3-isopropylmalate/(R)-2-methylmalate dehydratase large subunit: leuC (I6L56_01155); 3-isopropylmalate/(R)-2-methylmalate dehydratase small subunit: leuD (I6L56_01160).
3) 2-Methylmaleate => D-erythro-3-Methylmalate. 2-Methylmaleate + H2O <=> D-erythro-3-Methylmalate (R03898, EC 4.2.1.35). Catalysed by 3-isopropylmalate/(R)-2-methylmalate dehydratase large subunit: leuC; 3-isopropylmalate/(R)-2-methylmalate dehydratase small subunit: leuD.
4) D-erythro-3-Methylmalate => 2-Oxobutanoate. 2-Oxobutanoate + CO2 + NADH + H+ <=> D-erythro-3-Methylmalate + NAD+ (R00994, EC 1.1.1.85). Catalysed by 3-isopropylmalate dehydrogenase: I6L56_00910.

Further reactions
- L-Threonine => 2-Oxobutanoate. L-Threonine <=> 2-Oxobutanoate + Ammonia (R00996, EC 4.3.1.19). Catalysed by threonine dehydratase: ilvA (I6L56_03875).
- L-Methionine => S-Adenosyl-L-methionine. Orthophosphate + Diphosphate + S-Adenosyl-L-methionine <=> ATP + L-Methionine + H2O (R00177, EC 2.5.1.6). Catalysed by S-adenosylmethionine synthetase: metK (I6L56_02430).
- S-Adenosyl-L-homocysteine => S-Ribosyl-L-homocysteine. S-Adenosyl-L-homocysteine + H2O <=> S-Ribosyl-L-homocysteine + Adenine (R00194, EC 3.2.2.9). Catalysed by adenosylhomocysteine nucleosidase: I6L56_05575.
- N-Acetylornithine => L-Ornithine. N-Acetylornithine + L-Glutamate <=> L-Ornithine + N-Acetyl-L-glutamate (R02282, EC 2.3.1.35). Catalysed by glutamate N-acetyltransferase / amino-acid N-acetyltransferase: argJ.
- O-Phospho-L-homoserine => L-Threonine. O-Phospho-L-homoserine + H2O <=> L-Threonine + Orthophosphate (R01466, EC 4.2.3.1). Catalysed by threonine synthase: thrC (I6L56_04330).
- D-Fructose 6-phosphate <=> D-Fructose 1,6-bisphosphate. ATP + D-Fructose 6-phosphate <=> ADP + D-Fructose 1,6-bisphosphate (R00756, EC 2.7.1.11). Catalysed by ATP-dependent phosphofructokinase / diphosphate-dependent phosphofructokinase: I6L56_00715.
- D-Fructose 1,6-bisphosphate <=> D-Glyceraldehyde 3-phosphate. D-Fructose 1,6-bisphosphate <=> Glycerone phosphate + D-Glyceraldehyde 3-phosphate (R01068, EC 4.1.2.13). Catalysed by fructose-bisphosphate aldolase, class I: I6L56_07735.
- L-Arogenate => L-Phenylalanine. L-Arogenate <=> L-Phenylalanine + H2O + CO2 (R00691, EC 4.2.1.51). Catalysed by prephenate dehydratase: pheA.
- D-Ribose 5-phosphate => 5-Phospho-alpha-D-ribose 1-diphosphate. ATP + D-Ribose 5-phosphate <=> AMP + 5-Phospho-alpha-D-ribose 1-diphosphate (R01049, EC 2.7.6.1). Catalysed by ribose-phosphate pyrophosphokinase: I6L56_05480.
- Pyruvate => Oxaloacetate. ATP + Pyruvate + HCO3- <=> ADP + Orthophosphate + Oxaloacetate (R00344, EC 6.4.1.1). Catalysed by pyruvate carboxylase: I6L56_06240.
- 3-Methyl-2-oxobutanoic acid => alpha-Isopropylmalate. alpha-Isopropylmalate + CoA <=> Acetyl-CoA + 3-Methyl-2-oxobutanoic acid + H2O (R01213, EC 2.3.3.13). Catalysed by 2-isopropylmalate synthase: leuA (I6L56_09215).
- alpha-Isopropylmalate => (2R,3S)-3-Isopropylmalate. (2R,3S)-3-Isopropylmalate <=> alpha-Isopropylmalate (R10170, EC 4.2.1.33). Catalysed by 3-isopropylmalate/(R)-2-methylmalate dehydratase large subunit: leuC; 3-isopropylmalate/(R)-2-methylmalate dehydratase small subunit: leuD.
- (2R,3S)-3-Isopropylmalate => 4-Methyl-2-oxopentanoate. (2R,3S)-3-Isopropylmalate + NAD+ <=> 4-Methyl-2-oxopentanoate + CO2 + NADH + H+ (R10052, EC 1.1.1.85). Catalysed by 3-isopropylmalate dehydrogenase: I6L56_00910.
- L-Aspartate => L-Asparagine. ATP + L-Aspartate + L-Glutamine + H2O <=> AMP + Diphosphate + L-Asparagine + L-Glutamate (R00578, EC 6.3.5.4). Catalysed by asparagine synthase (glutamine-hydrolysing): asnB (I6L56_04195).
- L-Glutamate => L-Glutamine. ATP + L-Glutamate + Ammonia <=> ADP + Orthophosphate + L-Glutamine (R00253, EC 6.3.1.2). Catalysed by glutamine synthetase: glnA (I6L56_04265), glnA (I6L56_04280), glnA (I6L56_04395).
- Glycine <=> L-Serine. 5,10-Methylenetetrahydrofolate + Glycine + H2O <=> Tetrahydrofolate + L-Serine (R00945, EC 2.1.2.1). Catalysed by glycine hydroxymethyltransferase: I6L56_05280.
- L-Serine => Pyruvate. L-Serine <=> Pyruvate + Ammonia (R00220, EC 4.3.1.17, 4.3.1.19). Catalysed by L-serine dehydratase: I6L56_02255; threonine dehydratase: ilvA.
- 2-Oxoglutarate <=> L-Glutamate. L-Alanine + 2-Oxoglutarate <=> Pyruvate + L-Glutamate (R00258, EC 2.6.1.2). Catalysed by alanine-synthesizing transaminase: I6L56_07780.
- (S)-1-Pyrroline-5-carboxylate => L-Proline. L-Proline + NAD+ <=> (S)-1-Pyrroline-5-carboxylate + NADH + H+ (R01248, EC 1.5.1.2). Catalysed by pyrroline-5-carboxylate reductase: proC.
- O-Phospho-L-serine => L-Cysteine. O-Phospho-L-serine + Hydrogen sulfide <=> L-Cysteine + Orthophosphate (R07274, EC 2.5.1.47). Catalysed by cysteine synthase: cysK.
- L-Histidinol => L-Histidine. L-Histidinol + 2 NAD+ + H2O <=> L-Histidine + 2 NADH + 2 H+ (R01158, EC 1.1.1.23). Catalysed by histidinol dehydrogenase: hisD.
- L-Leucine <=> 4-Methyl-2-oxopentanoate. L-Leucine + 2-Oxoglutarate <=> 4-Methyl-2-oxopentanoate + L-Glutamate (R01090, EC 2.6.1.42). Catalysed by branched-chain amino acid aminotransferase: I6L56_04225.

Modules complete in this genome
- Lysine biosynthesis, DAP dehydrogenase pathway, aspartate => lysine (M00526)
- Valine/isoleucine biosynthesis, pyruvate => valine / 2-oxobutanoate => isoleucine (M00019)
- Serine biosynthesis, glycerate-3P => serine (M00020)
- Cysteine biosynthesis, serine => cysteine (M00021)
- Histidine biosynthesis, PRPP => histidine (M00026)
- Citrate cycle, first carbon oxidation, oxaloacetate => 2-oxoglutarate (M00010)
- Glycolysis, core module involving three-carbon compounds (M00002)
- PRPP biosynthesis, ribose-5P => PRPP (M00005)
- Pentose phosphate pathway, non-oxidative phase, fructose-6P => ribose-5P (M00007)
- Proline biosynthesis, glutamate => proline (M00015)
- Methionine biosynthesis, aspartate => homoserine => methionine (M00017)
- Threonine biosynthesis, aspartate => homoserine => threonine (M00018)
- Isoleucine biosynthesis, threonine => 2-oxobutanoate => isoleucine (M00570)
- Leucine biosynthesis, 2-oxoisovalerate => 2-oxoisocaproate (M00432)
- Arginine biosynthesis, ornithine => arginine (M00844)
